KBase model GCF_000316625.1: beta-Alanine metabolism
Organism: Nostoc sp. PCC 7107
4 reactions and 5 genes.
The model file names no subsystems; reactions are grouped by the subsystem or pathway that their identifiers have in BiGG, VMH, KEGG or MetaCyc, so a group may be only a fragment of its pathway.

reaction | equation | compartment | EC | gene rule | PMID
rxn02181_c0: 3-Hydroxypropionyl-CoA hydro-lyase | 3-Hydroxypropanoyl-CoA ⇌ H2O + Acrylyl-CoA | cytosol | 4.2.1.116, 4.2.1.17 | NOS7107_RS15940 | -
rxn00346_c0: L-aspartate 1-carboxy-lyase (beta-alanine-forming) | L-Aspartate + H+ → CO2 + beta-Alanine | cytosol | 4.1.1.11, 4.1.1.15 | NOS7107_RS09050 | -
rxn00653_c0: 3-aminopropanal:NAD+ oxidoreductase | NADH + 2 H+ + beta-Alanine ⇌ H2O + NAD + 3-Aminopropanal | cytosol | 1.2.1.-, 1.2.1.19, 1.2.1.3 | NOS7107_RS14570 and NOS7107_RS25210 | -
rxn01791_c0: (R)-Pantoate:beta-alanine ligase (AMP-forming) | ATP + beta-Alanine + Pantoate → PPi + AMP + 2 H+ + PAN | cytosol | 6.3.2.1 | NOS7107_RS07485 | -